Path2Models BMID000000140856: Porphyrin and chlorophyll metabolism
Organism: Shewanella baltica (strain OS195)
45 reactions and 63 genes.
The model assigns no subsystems; reactions are grouped by the KEGG pathway of their KEGG reaction, so a group may be only a fragment of its pathway. Arrows are two-way because the pipeline did not curate directions.

- H2O + heme b + Farnesyl diphosphate <=> diphosphate(3-) + ferroheme o in the intracellular. protoheme IX farnesyltransferase (EC 2.5.1.-), encoded by Sbal195_4319 or Sbal195_4354.
- ferroheme o <=> heme a in the intracellular. R07412, encoded by Sbal195_4318.
- ATP + L-glutamate + tRNA(Glu) <=> diphosphate(3-) + AMP + L-glutamyl-tRNA(Glu) in the intracellular. L-glutamate:tRNA(Glu) ligase (AMP-forming) (EC 6.1.1.17, 6.1.1.24), encoded by Sbal195_2947 or MetaCyc_GH6B_3043_MONOMER or MetaCyc_GH6B_912_MONOMER.
- H(+) + NADPH + L-glutamyl-tRNA(Glu) <=> (S)-4-amino-5-oxopentanoic acid zwitterion + NADP(+) + tRNA(Glu) in the intracellular. L-glutamate-semialdehyde: NADP+ oxidoreductase(L-glutamyl-tRNA(Glu)-forming) (EC 1.2.1.70), encoded by Sbal195_3738 or MetaCyc_GH6B_3861_MONOMER.
- 5-aminolevulinate <=> (S)-4-amino-5-oxopentanoic acid zwitterion in the intracellular. (S)-4-Amino-5-oxopentanoate 4,5-aminomutase (EC 5.4.3.8), encoded by Sbal195_1237 or MetaCyc_GH6B_1273_MONOMER.
- H2O + NADP(+) + 131-hydroxy-magnesium-protoporphyrin IX 13-monomethyl ester <=> H(+) + dioxygen + NADPH + magnesium-protoporphyrin IX 13-monomethyl ester in the intracellular. magnesium-protoporphyrin-IX 13-monomethyl ester,NADPH:oxygen oxidoreductase (hydroxylating) (EC 1.14.13.81), no gene assigned.
- S-adenosyl-L-homocysteine + magnesium-protoporphyrin IX 13-monomethyl ester <=> S-adenosyl-L-methionine + Mg-protoporphyrin in the intracellular. S-adenosyl-L-methionine:magnesium-protoporphyrin-IX O-methyltransferase (EC 2.1.1.11), no gene assigned.
- 2 CO(2) + 2 5'-deoxyadenosine + protoporphyrinogen(2-) + 2 L-methionine zwitterion <=> 2 S-adenosyl-L-methionine + coproporphyrinogen III(4-) in the intracellular. coproporphyrinogen-III:S-adenosyl-L-methionine oxidoreductase(decarboxylating) (EC 1.3.99.22), encoded by Sbal195_3189 or Sbal195_4239 or Sbal195_4493 or Sbal195_0037 or MetaCyc_GH6B_3290_MONOMER or MetaCyc_GH6B_4379_MONOMER or MetaCyc_GH6B_4634_MONOMER.
- H(+) + 2 S-adenosyl-L-homocysteine + dihydrosirohydrochlorin <=> 2 S-adenosyl-L-methionine + uroporphyrinogen III(8-) in the intracellular. S-adenosyl-L-methionine:uroporphyrin-III C-methyltransferase (EC 2.1.1.107), encoded by Sbal195_0961 or Sbal195_4096.
- H(+) + precorrin-5(8-) + S-adenosyl-L-homocysteine <=> precorrin-4(8-) + S-adenosyl-L-methionine in the intracellular. S-adenosyl-L-methionine:precorrin-4 C11 methyltransferase (EC 2.1.1.133), encoded by MetaCyc_GH6B_990_MONOMER.
- 4 H(+) + uroporphyrinogen III(8-) <=> 4 CO(2) + coproporphyrinogen III(4-) in the intracellular. Uroporphyrinogen-III carboxy-lyase (EC 4.1.1.37), encoded by Sbal195_4042 or MetaCyc_GH6B_459_MONOMER or MetaCyc_GH6B_4170_MONOMER.
- 2 H(+) + dioxygen + coproporphyrinogen III(4-) <=> 2 CO(2) + 2 H2O + protoporphyrinogen(2-) in the intracellular. Coproporphyrinogen:oxygen oxidoreductase(decarboxylating) (EC 1.3.3.3), encoded by Sbal195_0037 or Sbal195_3189 or Sbal195_4239 or Sbal195_4493 or MetaCyc_GH6B_37_MONOMER.
- 4 H(+) + uroporphyrinogen I <=> 4 CO(2) + coproporphyrinogen I in the intracellular. Uroporphyrinogen I carboxy-lyase (EC 4.1.1.37), encoded by Sbal195_4042 or MetaCyc_GH6B_459_MONOMER or MetaCyc_GH6B_4170_MONOMER.
- Protoporphyrin + 3 Menaquinol <=> protoporphyrinogen(2-) + 3 Menaquinone in the intracellular. protoporphyrinogen IX:menaquinone oxidoreductase (EC 1.3.5.3), encoded by Sbal195_0024 or Sbal195_0026 or Sbal195_0973.
- 3 hydrogen peroxide + Protoporphyrin <=> protoporphyrinogen(2-) + 3 dioxygen in the intracellular. protoporphyrinogen-IX:oxygen oxidoreductase (EC 1.3.3.4), encoded by Sbal195_0024 or Sbal195_0026 or Sbal195_0973 or MetaCyc_GH6B_24_MONOMER or MetaCyc_GH6B_26_MONOMER or MetaCyc_GH6B_1002_MONOMER.
- 4 H(+) + 4 Fe(2+) + dioxygen <=> 4 Fe(3+) + 2 H2O in the intracellular. Fe(II):oxygen oxidoreductase (EC 1.16.3.1), encoded by Sbal195_0137 or MetaCyc_GH6B_142_MONOMER.
- 2 H2O + NADP(+) + 131-oxo-magnesium-protoporphyrin IX 13-monomethyl ester <=> H(+) + dioxygen + NADPH + 131-hydroxy-magnesium-protoporphyrin IX 13-monomethyl ester in the intracellular. magnesium-protoporphyrin-IX 13-monomethyl ester,NADPH:oxygen oxidoreductase (hydroxylating) (EC 1.14.13.81), no gene assigned.
- 2 H2O + NADP(+) + divinyl protochlorophyllide a <=> H(+) + dioxygen + NADPH + 131-oxo-magnesium-protoporphyrin IX 13-monomethyl ester in the intracellular. magnesium-protoporphyrin-IX 13-monomethyl ester,NADPH:oxygen oxidoreductase (hydroxylating) (EC 1.14.13.81), no gene assigned.
- H2O + uroporphyrinogen III(8-) <=> preuroporphyrinogen(8-) in the intracellular. Hydroxymethylbilane hydro-lyase(cyclizing) (EC 4.2.1.75), encoded by Sbal195_4095.
- H2O + 4 porphobilinogen(1-) <=> 4 NH4(+) + preuroporphyrinogen(8-) in the intracellular. porphobilinogen:(4-[2-carboxyethyl]-3-[carboxymethyl]pyrrol-2-yl)methyltransferase (hydrolysing) (EC 2.5.1.61, 4.2.1.24, 4.3.1.8), encoded by Sbal195_4094.
- H2O + ATP + Mg(2+) + Protoporphyrin <=> 3 H(+) + ADP + phosphate + Mg-protoporphyrin in the intracellular. Magnesium-protoporphyrin IX chelatase (EC 6.6.1.1), encoded by MetaCyc_GH6B_4271_MONOMER.
- H(+) + NADPH + monovinyl protochlorophyllide a <=> NADP(+) + chlorophyllide a in the intracellular. Chlorophyllide-a:NADP+ 7,8-oxidoreductase (EC 1.3.1.33), no gene assigned.
- reduced ferredoxin + 2 ATP + chlorophyllide a <=> oxidized ferredoxin + 2 ADP + 2 phosphate + monovinyl protochlorophyllide a in the intracellular. ATP-dependent ferredoxin:protochlorophyllide-a 7,8-oxidoreductase (EC 1.3.7.7), no gene assigned.
- H(+) + NADPH + divinyl protochlorophyllide a <=> NADP(+) + monovinyl protochlorophyllide a in the intracellular. chlorophyllide-a:NADP+ oxidoreductase (EC 1.3.1.33, 1.3.1.75), no gene assigned.
- H(+) + GTP + adenosylcobinamide phosphate(1-) <=> diphosphate(3-) + adenosylcobinamide-GDP in the intracellular. R05222 (EC 2.7.7.62), encoded by Sbal195_1013 or MetaCyc_GH6B_1042_MONOMER.
- H(+) + GMP(3-) + adenosylcobalamin <=> adenosylcobinamide-GDP + alpha-ribazole in the intracellular. R05223 (EC 2.7.8.26), encoded by Sbal195_1012 or MetaCyc_GH6B_1041_MONOMER.
- alpha-ribazole + phosphate <=> alpha-ribazole 5'-phosphate(2-) + H2O in the intracellular. R04594 (EC 3.1.3.73), encoded by MetaCyc_GH6B_1037_MONOMER.
- H(+) + alpha-ribazole 5'-phosphate(2-) + nicotinate <=> 5,6-dimethylbenzimidazole + nicotinate beta-D-ribonucleotide in the intracellular. Nicotinate-nucleotide:dimethylbenzimidazole phospho-D-ribosyltransferase (EC 2.4.2.21), encoded by Sbal195_1011 or MetaCyc_GH6B_1040_MONOMER.
- 2 H(+) + heme b <=> Fe(2+) + Protoporphyrin in the intracellular. protoheme ferro-lyase (protoporphyrin-forming) (EC 4.99.1.1), encoded by Sbal195_2660 or Sbal195_3179 or MetaCyc_GH6B_2729_MONOMER or MetaCyc_GH6B_3280_MONOMER.
- H(+) + 2 H(+) + siroheme <=> Fe(2+) + sirohydrochlorin in the intracellular. S-Adenosyl-L-methionine:uroporphyrin-III C-methyltransferase (EC 4.99.1.4), encoded by Sbal195_2876 or MetaCyc_GH6B_2963_MONOMER.
- H(+) + NADH(2-) + sirohydrochlorin <=> NAD(+) + dihydrosirohydrochlorin in the intracellular. S-Adenosyl-L-methionine:uroporphyrin-III C-methyltransferase (EC 1.3.1.76, 2.1.1.107), encoded by Sbal195_2876.
- H(+) + 2 H2O + NAD(+) + 2 cob(II)alamin <=> 2 H(+) + NADH(2-) + 2 hydroxocobalamin in the intracellular. NADH:cob(III)alamine oxidoreductase (EC 1.16.1.3), encoded by Sbal195_3986.
- H(+) + 2 H2O + porphobilinogen(1-) <=> 2 5-aminolevulinate in the intracellular. 5-aminolevulinate hydro-lyase (adding 5-aminolevulinate and cyclizing; porphobilinogen-forming) (EC 4.2.1.24), encoded by Sbal195_0422 or Sbal195_1892 or MetaCyc_GH6B_447_MONOMER or MetaCyc_GH6B_1944_MONOMER.
- H(+) + ATP + Cob(I)yrinate a,c diamide <=> adenosylcob(III)yrinate a,c-diamide + triphosphate(4-) in the intracellular. ATP:cob(I)yrinic acid-a,c-diamide Cobeta-adenosyltransferase (EC 2.5.1.17), encoded by Sbal195_1015.
- 4 H(+) + 4 ADP + adenosylcobyrate + 4 L-glutamate + 4 phosphate <=> adenosylcob(III)yrinate a,c-diamide + 4 H2O + 4 ATP + 4 L-glutamine zwitterion in the intracellular. R05225 (EC 6.3.5.10), encoded by Sbal195_1014 or MetaCyc_GH6B_1043_MONOMER.
- 2 H2O + 2 ATP + 2 L-glutamine zwitterion + hydrogenobyrinate <=> 2 H(+) + 2 ADP + 2 L-glutamate + 2 phosphate + hydrogenobyrinate a,c-diamide in the intracellular. R05224 (EC 6.3.5.9), encoded by MetaCyc_GH6B_4690_MONOMER or MetaCyc_GH6B_3145_MONOMER or MetaCyc_GH6B_3152_MONOMER or MetaCyc_GH6B_4660_MONOMER.
- H2O + ATP + Co(2+) + hydrogenobyrinate a,c-diamide <=> 3 H(+) + ADP + phosphate + cob(II)yrinic acid a,c diamide(4-) in the intracellular. hydrogenobyrinic-acid-a,c-diamide:cobalt cobalt-ligase (ADP-forming) (EC 6.6.1.2), no gene assigned.
- H(+) + cob(I)inamide + ATP <=> triphosphate(4-) + adenosylcobinamide in the intracellular. ATP:cobinamide Cobeta-adenosyltransferase (EC 2.5.1.17), encoded by Sbal195_1015 or MetaCyc_GH6B_1044_MONOMER.
- H(+) + ADP + adenosylcobinamide phosphate(1-) <=> ATP + adenosylcobinamide in the intracellular. R05221 (EC 2.7.1.156), encoded by Sbal195_1013.
- H(+) + GTP + adenosylcobinamide <=> H(+) + GDP(2-) + adenosylcobinamide phosphate(1-) in the intracellular. R06558 (EC 2.7.1.156), encoded by Sbal195_1013.
- H(+) + ADP + adenosylcobinamide phosphate(1-) + phosphate <=> (R)-1-ammoniopropan-2-yl phosphate(1-) + ATP + adenosylcobyrate in the intracellular. adenosylcobyric acid:(R)-1-aminopropan-2-yl phosphate ligase (EC 6.3.1.10), encoded by Sbal195_1252 or MetaCyc_GH6B_1288_MONOMER.
- H(+) + adenosylcobinamide + ADP + phosphate <=> (2R)-2-hydroxypropylammonium + ATP + adenosylcobyrate in the intracellular. adenosylcobyric acid:(R)-1-aminopropan-2-ol ligase (ADP-forming) (EC 6.3.1.10), encoded by Sbal195_1252.
- H2O + adenosylcobinamide <=> (2R)-2-hydroxypropylammonium + adenosylcobyrate in the intracellular. adenosylcobinamide amidohydrolase (EC 3.5.1.90), encoded by Sbal195_1252.
- H(+) + ATP + cob(I)alamin <=> triphosphate(4-) + adenosylcobalamin in the intracellular. ATP:cob(I)alamin Co-beta-adenosyltransferase (EC 2.5.1.17), encoded by MetaCyc_GH6B_1044_MONOMER.
- H(+) + precorrin-8X(7-) <=> hydrogenobyrinate in the intracellular. Precorrin 8X 11,12-methylmutase (EC 5.4.1.2), no gene assigned.